Redox Metabolism in an organism or community that the file does not name
Subsystem of SRR9206004.asm1 (Gibbons-Lab/2021_microbiome_course_data), a genome-scale metabolic model of an organism or community that the file does not name. It holds 5 reactions and 5 genes.
The model file names no subsystems; reactions are grouped by the subsystem or pathway that their identifiers have in BiGG, VMH, KEGG or MetaCyc, so a group may be only a fragment of its pathway.

1. Aldehyde dehydrogenase  formaldehyde  NAD (ALDD1), EC 1.2.1.46
   Formaldehyde + H2O + NAD+ -> Formate + 2 H+ + NADH  (cytosol)
   Genes: k141_39_370
   Rhea 16425, 16426; KEGG R00604; MetaNetX MNXR95732

2. CYTBD2
   2 H+ [cytosol] + Menaquinol 8 [cytosol] + 0.5 O2 [cytosol] -> H2O [cytosol] + 2 H+ [extracellular space] + Menaquinone 8 [cytosol]
   Genes: k141_12_80
   MetaNetX MNXR97032

3. Nitronate Monooxygenase (NMO)
   Ethanolamine + Reduced FMN + O2 -> Acetaldehyde + FMN C17H19N4O9P + Nitrite + 6 H+  (cytosol)
   Genes: k141_39_139

4. CMCBTFL
   Carboxymycobactin T (R=8 carbon, final carbon is carboxyl group) [cytosol] + Iron (Fe3+) [extracellular space] -> Iron(III) chelated carboxymycobactin T (R=8 carbon, final carbon is carboxyl group) [cytosol]
   Genes: k141_12_298 and k141_12_299
   MetaNetX MNXR96798

5. CMCBTFU
   Iron(III) chelated carboxymycobactin T (R=8 carbon, final carbon is carboxyl group) -> Carboxymycobactin T (R=8 carbon, final carbon is carboxyl group) + Iron (Fe3+) + H+  (cytosol)
   Genes: k141_12_298 and k141_12_299
   MetaNetX MNXR96799